A KEGG organism pathway
Organism: Bacillus subtilis PY79 (Prokaryotes > Bacteria > Bacilli > Bacillus)
The steps and any description are KEGG's general ones. This genome's genes are matched to them by orthology.
Only part of this genome's gene assignments is listed here.

Genes:
- U712_03350: DNA ligase [K01972; EC 6.5.1.2]
- U712_14395: DNA polymerase I [K02335; EC 2.7.7.7]
- U712_03345: ATP-dependent DNA helicase pcrA [K03657; EC 5.6.2.4]
- U712_06100: Putative ATP-dependent DNA helicase yjcD [K03657; EC 5.6.2.4]
- U712_16740: Helicase IV [K03657; EC 5.6.2.4]
- U712_17620: UvrABC system protein B [K03702]
- U712_00285: Transcription-repair-coupling factor [K03723; EC 5.6.2.4]

This pathway is Nucleotide excision repair - Bacillus subtilis PY79.
KEGG pathway bsp03420
Class: Genetic Information Processing > Replication and repair

Nucleotide excision repair (NER) is a mechanism to recognize and repair bulky DNA damage caused by compounds, environmental carcinogens, and exposure to UV-light. In humans hereditary defects in the NER pathway are linked to at least three diseases: xeroderma pigmentosum (XP), Cockayne syndrome (CS), and trichothiodystrophy (TTD). The repair of damaged DNA involves at least 30 polypeptides within two different sub-pathways of NER known as transcription-coupled repair (TCR-NER) and global genome repair (GGR-NER). TCR refers to the expedited repair of lesions located in the actively transcribed strand of genes by RNA polymerase II (RNAP II). In GGR-NER the first step of damage recognition involves XPC-hHR23B complex together with XPE complex (in prokaryotes, uvrAB complex). The following steps of GGR-NER and TCR-NER are similar.
